One subsystem of filtered-Reactions.tbl (DriesClose/Validation-PaRMMoSaHN), a genome-scale metabolic model of an organism or community that the file does not name: 3 reactions and 1 gene.

1. S-Adenosyl-L-methionine:uroporphyrin-III C-methyltransferase, EC 2.1.1.107
   2 S-Adenosyl-L-methionine + UroporphyrinogenIII ⇌ H+ + 2 S-Adenosyl-homocysteine + Precorrin 2  (cytosol)
   Genes: NOEMGP_03065

2. S-adenosyl-L-methionine:uroporphyrinogen-III C-methyltransferase, EC 2.1.1.107
   S-Adenosyl-L-methionine + UroporphyrinogenIII ⇌ H+ + S-Adenosyl-homocysteine + Precorrin 1  (cytosol)
   Genes: NOEMGP_03065

3. S-adenosyl-L-methionine:precorrin-1 C-methyltransferase, EC 2.1.1.107
   S-Adenosyl-L-methionine + Precorrin 1 ⇌ S-Adenosyl-homocysteine + Precorrin 2  (cytosol)
   Genes: NOEMGP_03065

Subsystem: factor 430 biosynthesis